One subsystem of WT_bin_22_pep (JianfengLiu1/Biohydrogen_GEMs_iMeta), a genome-scale metabolic model of an organism or community that the file does not name: 23 reactions and 3 genes.
The model file names no subsystems; reactions are grouped by the subsystem or pathway that their identifiers have in BiGG, VMH, KEGG or MetaCyc, so a group may be only a fragment of its pathway.

1. Fatty acid  CoA ligase  Phenyl decanoate transport via vectoral Co A coupling
   ATP [cytosol] + CoA [cytosol] + H+ [periplasm] + 10 Phenyldecanoic acid [periplasm] → AMP [cytosol] + H+ [cytosol] + Phenyl Decanoyl CoA Phe C100CoA [cytosol] + Diphosphate [cytosol]

2. Acyl CoA dehydrogenase  Phenyldecanoyl CoA
   FAD + Phenyl Decanoyl CoA Phe C100CoA + 2 H+ ⇌ FADH2 + Phenyl deca 2 enoyl CoA  (cytosol)
   Genes: WT_bin_22_GM000787

3. 3 hydroxyacyl CoA dehydratase  3 hydroxyphenyldecanoyl CoA
   H2O + Phenyl deca 2 enoyl CoA ⇌ 3 Hydroxyphenyldecanoyl CoA  (cytosol)
   Genes: WT_bin_22_GM000974

4. 3 hydroxyacyl CoA dehydrogenase  3 oxophenydecanoyl CoA
   3 Hydroxyphenyldecanoyl CoA + NAD+ → 3 Oxophenyldecanoyl CoA + H+ + NADH  (cytosol)

5. Acetyl CoA C acyltransferase  3 oxophenyldecanoyl CoA
   3 Oxophenyldecanoyl CoA + CoA → Acetyl-CoA + Phenyl Octanoyl CoA Phe C80CoA  (cytosol)

6. Acyl CoA dehydrogenase  Phenyloctanoyl CoA
   FAD + Phenyl Octanoyl CoA Phe C80CoA + 2 H+ ⇌ FADH2 + Phenyl octa 2 enoyl CoA  (cytosol)
   Genes: WT_bin_22_GM000787

7. 3 hydroxyacyl CoA dehydratase  3 hydroxyphenyloctanoyl CoA
   H2O + Phenyl octa 2 enoyl CoA ⇌ 3 Hydroxyphenyloctanoyl CoA  (cytosol)
   Genes: WT_bin_22_GM000974

8. 3 hydroxyacyl CoA dehydrogenase  3 oxophenyoctanoyl CoA
   3 Hydroxyphenyloctanoyl CoA + NAD+ → 3 Oxophenyloctanoyl CoA + H+ + NADH  (cytosol)

9. Acetyl CoA C acyltransferase  3 oxophenyloctanoyl CoA
   3 Oxophenyloctanoyl CoA + CoA → Acetyl-CoA + Phenyl Hexanoyl CoA Phe C160CoA  (cytosol)

10. Acyl CoA dehydrogenase  Phenylhexanoyl CoA
   FAD + Phenyl Hexanoyl CoA Phe C160CoA + 2 H+ ⇌ FADH2 + Phenyl hexa 2 enoyl CoA  (cytosol)
   Genes: WT_bin_22_GM000787

11. 3 hydroxyacyl CoA dehydratase  3 hydroxyphenylhexanoyl CoA
   H2O + Phenyl hexa 2 enoyl CoA ⇌ 3 Hydroxyphenylhexanoyl CoA  (cytosol)
   Genes: WT_bin_22_GM000974

12. 3 hydroxyacyl CoA dehydrogenase  3 oxophenyhexanoyl CoA
   3 Hydroxyphenylhexanoyl CoA + NAD+ → 3 Oxophenylhexanoyl CoA + H+ + NADH  (cytosol)

13. Acetyl CoA C acyltransferase  3 oxophenylhexanoyl CoA
   3 Oxophenylhexanoyl CoA + CoA → Acetyl-CoA + 4 Phenyl butyryl CoA Phe C4CoA  (cytosol)

14. Acyl CoA dehydrogenase  Phenylbutyryl CoA
   FAD + 4 Phenyl butyryl CoA Phe C4CoA + 2 H+ ⇌ FADH2 + 4 Phenyl but 2 enoyl CoA  (cytosol)
   Genes: WT_bin_22_GM000787

15. 3 hydroxyacyl CoA dehydratase  3 hydroxyphenylbutyryl CoA
   H2O + 4 Phenyl but 2 enoyl CoA ⇌ 3 Hydroxyphenylbutanoyl CoA  (cytosol)
   Genes: WT_bin_22_GM000974

16. 3 hydroxyacyl CoA dehydrogenase  3 oxophenybutyryl CoA
   3 Hydroxyphenylbutanoyl CoA + NAD+ → 3 Oxophenylbutanoyl CoA + H+ + NADH  (cytosol)

17. Acetyl CoA C acyltransferase  3 oxophenylbutyryl CoA
   3 Oxophenylbutanoyl CoA + CoA → Acetyl-CoA + Phenylacetyl-CoA  (cytosol)

18. FAO10
   ATP + 9 CoA + 7 FAD + 8 H2O + 8 NAD+ + Octadecenoate (n-C18:1) → 9 Acetyl-CoA + AMP + 7 FADH2 + 8 H+ + 8 NADH + Diphosphate  (cytosol)
   Genes: WT_bin_22_GM000975
   MetaNetX MNXR99246

19. FAO11
   ATP + 8 CoA + 6 FAD + 7 H2O + Hexadecenoate (n-C16:1) + 7 NAD+ → 8 Acetyl-CoA + AMP + 6 FADH2 + 7 H+ + 7 NADH + Diphosphate  (cytosol)
   Genes: WT_bin_22_GM000975
   MetaNetX MNXR99247

20. Fatty acid oxidation (n-C16:0)
   ATP + 8 CoA + 7 FAD + 7 H2O + Hexadecanoate (n-C16:0) + 7 NAD+ → 8 Acetyl-CoA + AMP + 7 FADH2 + 7 H+ + 7 NADH + Diphosphate  (cytosol)
   Genes: WT_bin_22_GM000975
   MetaNetX MNXR99257

21. Fatty acid oxidation (octadecanoate)
   ATP + 9 CoA + 8 FAD + 8 H2O + 8 NAD+ + Octadecanoate (n-C18:0) → 9 Acetyl-CoA + AMP + 8 FADH2 + 8 H+ + 8 NADH + Diphosphate  (cytosol)
   Genes: WT_bin_22_GM000975
   MetaNetX MNXR99259

22. Fatty acid synthase  n C140, EC 2.3.1.85
   Dodecanoate (n-C12:0) + 3 H+ + Malonyl CoA + 2 NADPH → CO2 + CoA + H2O + 2 NADP+ + Tetradecanoate (n-C14:0)  (cytosol)
   MetaNetX MNXR99390

23. Fatty acid oxidation (tetradecanoate)
   ATP + 7 CoA + 6 FAD + 6 H2O + 6 NAD+ + Tetradecanoate (n-C14:0) → 7 Acetyl-CoA + AMP + 6 FADH2 + 6 H+ + 6 NADH + Diphosphate  (cytosol)
   Genes: WT_bin_22_GM000975
   MetaNetX MNXR99245

Subsystem: Fatty Acid Metabolism